Reactions with no subsystem in an organism or community that the file does not name (part 1 of 16)
Subsystem of metaCyc (sthiele/pyasp), a genome-scale metabolic model of an organism or community that the file does not name. It holds 3270 reactions.

1. 5-CARBOXYMETHYL-HYDROXYMUCONATE-AUTO-RXN (_5-CARBOXYMETHYL-HYDROXYMUCONATE-AUTO-RXN)
   5-carboxymethyl-2-hydroxymuconate: C8H5O7 <-> 5-carboxy-2-oxohept-3-enedioate: C8H5O7  (CCO-CYTOSOL)

2. 4.1.1.68-RXN (_4.1.1.68-RXN)
   H+: H + 5-carboxy-2-oxohept-3-enedioate: C8H5O7 <-> 2-oxohept-3-enedioate: C7H6O5 + CO2: CO2  (CCO-CYTOSOL)

3. 2-KETO-ADIPATE-DEHYDROG-RXN (_2-KETO-ADIPATE-DEHYDROG-RXN)
   2-oxoadipate: C6H6O5 + NAD+: C21H26N7O14P2 + coenzyme A: C21H32N7O16P3S <-> CO2: CO2 + NADH: C21H27N7O14P2 + glutaryl-CoA: C26H37N7O19P3S  (CCO-CYTOSOL)

4. 2KETO-3METHYLVALERATE-RXN (_2KETO-3METHYLVALERATE-RXN)
   2-keto-3-methyl-valerate: C6H9O3 + NAD+: C21H26N7O14P2 + coenzyme A: C21H32N7O16P3S <-> S-2-methyl-butyryl-CoA: C26H40N7O17P3S + NADH: C21H27N7O14P2 + CO2: CO2  (CCO-CYTOSOL)

5. 2KETO-4METHYL-PENTANOATE-DEHYDROG-RXN (_2KETO-4METHYL-PENTANOATE-DEHYDROG-RXN)
   4-methyl-2-oxopentanoate: C6H9O3 + coenzyme A: C21H32N7O16P3S + NAD+: C21H26N7O14P2 <-> isovaleryl-CoA: C26H40N7O17P3S + CO2: CO2 + NADH: C21H27N7O14P2  (CCO-CYTOSOL)

6. 2OXOGLUTARATEDEH-RXN (_2OXOGLUTARATEDEH-RXN)
   2-oxoglutarate: C5H4O5 + coenzyme A: C21H32N7O16P3S + NAD+: C21H26N7O14P2 <-> succinyl-CoA: C25H35N7O19P3S + CO2: CO2 + NADH: C21H27N7O14P2  (CCO-CYTOSOL)

7. CDHMSARC-RXN
   tetrahydrosarcinapterin: C35H48N7O19P + acetyl-CoA: C23H34N7O17P3S + H2O: H2O <-> 5-methyl-tetrahydrosarcinapterin: C36H50N7O19P + CO2: CO2 + coenzyme A: C21H32N7O16P3S + 2 H+: H  (CCO-CYTOSOL)

8. R466-RXN
   N-ethylammeline: C5H9N5O + 6 H+: H + CO2: CO2 <-> N-isopropylammelide: C6H10N4O2 + ammonia: H3N + H2O: H2O  (CCO-CYTOSOL)

9. 2-AMINOMUCONATE-REDUCTASE-RXN (_2-AMINOMUCONATE-REDUCTASE-RXN)
   H+: H + 2-amino-muconate: C6H5NO4 + NADH: C21H27N7O14P2 + H2O: H2O <-> 2-oxoadipate: C6H6O5 + ammonia: H3N + NAD+: C21H26N7O14P2  (CCO-CYTOSOL)

10. FEMOCOSYN-RXN
   2 H+: H + Mo2+: Mo + 7 Fe2+: Fe + 9 S2-: S + (R)-homocitrate: C7H7O7 + N2: N2 <-> Fe-Mo cofactor: C7H6NO7S9Fe7Mo + ammonia: H3N  (CCO-CYTOSOL)

11. RXN-10809
   AMP-NH2: C10H14N6O6P <-> AMP: C10H12N5O7P + ammonia: H3N  (CCO-CYTOSOL)

12. RXN-10923
   2 2-imino-3-(indol-3-yl)propanoate: C11H9N2O2 <-> 2 H+: H + chromopyrrolate: C22H13N3O4 + ammonia: H3N  (CCO-CYTOSOL)

13. 8-oxoguanine aminohydrolase (RXN-11455)
   8-oxoguanine: C5H5N5O2 + H2O: H2O <-> urate: C5H4N4O3 + ammonia: H3N  (CCO-CYTOSOL)

14. 4-aminobenzene-1,4-diol deaminase (RXN-11509)
   2 H+: H + 4-aminobenzene-1,2-diol: C6H7NO2 <-> catechol: C6H6O2 + ammonia: H3N  (CCO-CYTOSOL)

15. RXN-5302
   alpha,epsilon-diketopimelate: C7H6O6 + ammonia: H3N <-> 4 H+: H + 1,4-dihydrodipicolinate: C7H5NO4 + oxygen: O2  (CCO-CYTOSOL)

16. RXN-5321
   1,4-dihydrodipicolinate: C7H5NO4 <-> 2 H+: H + dipicolinate: C7H3NO4  (CCO-CYTOSOL)

17. 2-OCTAPRENYL-6-OHPHENOL-METHY-RXN (_2-OCTAPRENYL-6-OHPHENOL-METHY-RXN)
   2-octaprenyl-6-hydroxyphenol: C46H70O2 + S-adenosyl-L-methionine: C15H23N6O5S <-> H+: H + 2-octaprenyl-6-methoxyphenol: C47H72O2 + S-adenosyl-L-homocysteine: C14H20N6O5S  (CCO-CYTOSOL)

18. RXN-11114
   salicylate: C7H5O3 + 2 L-cysteine: C3H7NO2S + S-adenosyl-L-methionine: C15H23N6O5S + NADPH: C21H26N7O17P3 <-> pyochelin: C14H15N2O3S2 + S-adenosyl-L-homocysteine: C14H20N6O5S + NADP+: C21H25N7O17P3 + 4 H2O: H2O  (CCO-CYTOSOL)

19. RXN-4287
   H+: H + lophenol: C28H48O + S-adenosyl-L-homocysteine: C14H20N6O5S <-> lathosterol: C27H46O + S-adenosyl-L-methionine: C15H23N6O5S  (CCO-CYTOSOL)

20. 1.14.21.6-RXN (_1.14.21.6-RXN)
   lathosterol: C27H46O + NAD(P)H: HNAD(P)+ + oxygen: O2 <-> 7-dehydro-cholesterol: C27H44O + NAD(P)+: + 2 H2O: H2O  (CCO-CYTOSOL)

21. RXN-7712
   2-oxoglutarate: C5H4O5 + CO2: CO2 + NAD(P)H: HNAD(P)+ <-> D-threo-isocitrate: C6H5O7 + NAD(P)+:  (CCO-CYTOSOL)

22. RXN-7797
   a plant ceramide (I): C20H40NO3R1 + NAD(P)H: HNAD(P)+ <-> a plant ceramide (III): C20H40NO4R1 + NAD(P)+: + H2O: H2O  (CCO-CYTOSOL)

23. RXN-8118
   2,4-substituted-furan: C6H4O7P + ATP: C10H13N5O13P3 + NAD(P)H: HNAD(P)+ <-> 2-furaldehyde: C6H5O6P + ADP: C10H12N5O10P2 + phosphate: HO4P + NAD(P)+:  (CCO-CYTOSOL)

24. PROLINE-MULTI
   L-glutamate: C5H8NO4 + ATP: C10H13N5O13P3 + NADPH: C21H26N7O17P3 <-> ADP: C10H12N5O10P2 + L-glutamate gamma-semialdehyde: C5H9NO3 + NADP+: C21H25N7O17P3 + phosphate: HO4P  (CCO-CYTOSOL)

25. Ap5A hydrolase (RXN-10966)
   5',5'''-diadenosine pentaphosphate: C20H24N10O22P5 + H2O: H2O <-> ADP: C10H12N5O10P2 + ATP: C10H13N5O13P3 + H+: H  (CCO-CYTOSOL)

26. RXN-11000
   3 N-hydroxy-N-succinylcadaverine: C9H18N2O4 + ATP: C10H13N5O13P3 <-> 2 H+: H + desferrioxamine G1: C27H50N6O10 + ADP: C10H12N5O10P2 + phosphate: HO4P + H2O: H2O  (CCO-CYTOSOL)

27. RXN-6341
   N5-formyl-THF-Glun: C8H11N6O2R + L-glutamate: C5H8NO4 + ATP: C10H13N5O13P3 <-> N5-formyl-THF-Glun: C8H11N6O2R + ADP: C10H12N5O10P2 + phosphate: HO4P  (CCO-CYTOSOL)

28. RXN-9145
   validone: C7H12O5 + ATP: C10H13N5O13P3 <-> 2 H+: H + validone-7-phosphate: C7H11O8P + ADP: C10H12N5O10P2  (CCO-CYTOSOL)

29. ribose 1-phosphokinase (RXN0-1402)
   alpha-D-ribose-1-phosphate: C5H9O8P + ATP: C10H13N5O13P3 <-> 2 H+: H + ribose-1,5-bisphosphate: C5H8O11P2 + ADP: C10H12N5O10P2  (CCO-CYTOSOL)

30. RXN0-4261
   a supercoiled duplex DNA: + ATP: C10H13N5O13P3 <-> a single stranded DNA: + ADP: C10H12N5O10P2 + phosphate: HO4P  (CCO-CYTOSOL)

31. RXN0-5057
   alpha-KDO-(2->4)-alpha-KDO-(2->6)-lipid IVA: C84H148N2O37P2 + ADP-L-glycero-beta-D-manno-heptose: C17H25N5O16P2 <-> H+: H + heptosyl-KDO2-lipid IVA: C91H160N2O43P2 + ADP: C10H12N5O10P2  (CCO-CYTOSOL)

32. RXN0-5223
   an L-1-phosphatidyl-glycerol: C8H12O10R12P + ATP: C10H13N5O13P3 <-> an L-1-phosphatidylglycerol-phosphate: C8H11O13R2P2 + ADP: C10H12N5O10P2 + 2 H+: H  (CCO-CYTOSOL)

33. TmcA (RXN0-5418)
   elongator tRNAmet: + ATP: C10H13N5O13P3 + acetyl-CoA: C23H34N7O17P3S + H2O: H2O <-> ADP: C10H12N5O10P2 + phosphate: HO4P + coenzyme A: C21H32N7O16P3S  (CCO-CYTOSOL)

34. RXN0-5479
   malonyl-CoA: C24H33N7O19P3S + phosphate: HO4P + ADP: C10H12N5O10P2 <-> ATP: C10H13N5O13P3 + pimeloyl-CoA: C28H41N7O19P3S + bicarbonate: CHO3 + 2 H+: H  (CCO-CYTOSOL)

35. 2,3-dihydroxybenzoate:L-serine ligase (ENTMULTI-RXN)
   6 ATP: C10H13N5O13P3 + 3 L-serine: C3H7NO3 + 3 2,3-dihydroxybenzoate: C7H5O4 <-> 9 H+: H + enterobactin: C30H27N3O15 + 6 diphosphate: HO7P2 + 6 AMP: C10H12N5O7P  (CCO-CYTOSOL)

36. R129-RXN
   adenosine 5'-phosphosulfate: C10H12N5O10PS + glutathione: C10H16N3O6S <-> H+: H + AMP: C10H12N5O7P + glutathione-sulfite: C10H15N3O9S2  (CCO-CYTOSOL)

37. RXN-10736
   a protein-N-ubiquityl-lysine: + a ubiquitin: + ATP: C10H13N5O13P3 <-> a protein-N-ubiquityl-lysine: + AMP: C10H12N5O7P + diphosphate: HO7P2  (CCO-CYTOSOL)

38. P1,P5-bis(5'-adenosyl)pentaphosphate nucleotidohydrolase (AMP-forming) (RXN-10774)
   5',5'''-diadenosine pentaphosphate: C20H24N10O22P5 + H2O: H2O <-> H+: H + adenosine tetraphosphate: C10H13N5O16P4 + AMP: C10H12N5O7P  (CCO-CYTOSOL)

39. P1,P6-bis(5'-adenosyl)hexaphosphate nucleotidohydrolase (AMP-forming) (RXN-10967)
   5',5'''-diadenosine hexaphosphate: C20H24N10O25P6 + H2O: H2O <-> H+: H + adenosine pentaphosphate: C10H13N5O19P5 + AMP: C10H12N5O7P  (CCO-CYTOSOL)

40. RXN-11116
   salicylate-adenylate: C17H17N5O9P + a PchE NRPS protein loaded with L-cysteine: C3H6NOa PchE NRPS proteinS2 <-> a PchE NRPS protein loaded with salycilate and L-cysteine: C10H11NO3a PchE NRPS proteinS3 + AMP: C10H12N5O7P  (CCO-CYTOSOL)

41. RXN-11124
   cysteine-adenylate: C13H18N6O8PS + a PchF NRPS protein: <-> a PchF NRPS protein loaded with L-cysteine: C3H6NOa PchF NRPS proteinS2 + AMP: C10H12N5O7P  (CCO-CYTOSOL)

42. propionyl-coA synthase (RXN-8968)
   3-hydroxypropionate: C3H5O3 + ATP: C10H13N5O13P3 + coenzyme A: C21H32N7O16P3S + NADPH: C21H26N7O17P3 <-> propanoyl-CoA: C24H36N7O17P3S + AMP: C10H12N5O7P + diphosphate: HO7P2 + H2O: H2O + NADP+: C21H25N7O17P3  (CCO-CYTOSOL)

43. RXN-9374
   3 2,3-dihydroxybenzoate: C7H5O4 + 3 glycine: C2H5NO2 + 3 L-threonine: C4H9NO3 + 6 ATP: C10H13N5O13P3 <-> 9 H+: H + bacillibactin: C39H42N6O18 + 6 diphosphate: HO7P2 + 6 AMP: C10H12N5O7P + 3 H2O: H2O  (CCO-CYTOSOL)

44. tRNA-queuosine glutamyltransferase (RXN0-5422)
   a tRNA containing queuosine: + ATP: C10H13N5O13P3 + L-glutamate: C5H8NO4 <-> a tRNA containing glutamylated queuosine: + AMP: C10H12N5O7P + diphosphate: HO7P2  (CCO-CYTOSOL)

45. 1.13.12.7-RXN (_1.13.12.7-RXN)
   oxygen: O2 + ATP: C10H13N5O13P3 + photinus luciferin: C11H7N2O3S2 <-> CO2: CO2 + diphosphate: HO7P2 + AMP: C10H12N5O7P + oxidized photinus luciferin: C10H5N2O2S2 + light:  (CCO-CYTOSOL)

46. aromatic acid reductase (ARYL-ALDEHYDE-DEHYDROGENASE-NADP+-RXN)
   AMP: C10H12N5O7P + H2O: H2O + diphosphate: HO7P2 + NADP+: C21H25N7O17P3 + an aryl aldehyde: CHOR <-> ATP: C10H13N5O13P3 + NADPH: C21H26N7O17P3 + an aromatic carboxylate: CHO2R  (CCO-CYTOSOL)

47. RXN-10798
   ATP: C10H13N5O13P3 <-> pppA(2'p5'A):  (CCO-CYTOSOL)

48. RXN-9385
   factor gamma-F420-2: C29H31N5O18P + ATP: C10H13N5O13P3 <-> coenzyme F390-A: C39H43N10O24P2 + diphosphate: HO7P2  (CCO-CYTOSOL)

49. HYPXPRIBOSYLTRAN-RXN
   5-phospho-alpha-D-ribose 1-diphosphate: C5H8O14P3 + hypoxanthine: C5H4N4O <-> inosine-5'-phosphate: C10H11N4O8P + diphosphate: HO7P2  (CCO-CYTOSOL)

50. (7,8-dihydropterin-6-yl)methyl diphosphate:4-(beta-D-ribofuranosyl)aniline 5'-phosphate 6-hydroxymethyl-7,8-dihydropterintransferase (RXN-10009)
   4-(beta-D-ribofuranosyl)aminobenzene-5'-phosphate: C11H14NO7P + 6-hydroxymethyl-dihydropterin diphosphate: C7H8N5O8P2 <-> 2 H+: H + 7,8-H2pterin-6-yl-methyl-4-(beta-D-ribofuranosyl)aminobenzene 5'-phosphate: C18H19N6O8P + diphosphate: HO7P2  (CCO-CYTOSOL)

51. RXN-10812
   H+: H + all-trans-nonaprenyl diphosphate: C45H73O7P2 + homogentisate: C8H7O4 <-> 2-methyl-6-solanesyl-1,4-benzoquinol: C52H80O2 + CO2: CO2 + diphosphate: HO7P2  (CCO-CYTOSOL)

52. hydroxyacetone synthase (RXN-10065)
   pyruvate: C3H3O3 + formaldehyde: CH2O + H+: H <-> acetol: C3H6O2 + CO2: CO2  (CCO-CYTOSOL)

53. acetol monooxygenase (RXN-8633)
   acetol: C3H6O2 + oxygen: O2 + NADPH: C21H26N7O17P3 <-> acetate: C2H3O2 + formaldehyde: CH2O + H2O: H2O + NADP+: C21H25N7O17P3  (CCO-CYTOSOL)

54. CYSSYNMULTI-RXN
   L-serine: C3H7NO3 + acetyl-CoA: C23H34N7O17P3S + hydrogen sulfide: H2S <-> H+: H + L-cysteine: C3H7NO2S + coenzyme A: C21H32N7O16P3S + acetate: C2H3O2  (CCO-CYTOSOL)

55. RXN-1408
   indole: C8H7N + acetate: C2H3O2 <-> 2 H+: H + indole-3-acetate: C10H8NO2  (CCO-CYTOSOL)

56. RXN-2942
   a polypeptide: + indole-3-acetate: C10H8NO2 <-> an indole-3-acetyl-polypeptide:  (CCO-CYTOSOL)

57. 2.4.1.121-RXN (_2.4.1.121-RXN)
   UDP-D-glucose: C15H24N2O17P2 + indole-3-acetate: C10H8NO2 <-> indole-3-acetyl-beta-1-D-glucose: C16H19NO7 + UDP: C9H11N2O12P2  (CCO-CYTOSOL)

58. RXN-3121
   indole-3-acetyl-beta-1-D-glucose: C16H19NO7 <-> indole-3-acetyl-beta-4-D-glucose: C16H19NO7  (CCO-CYTOSOL)

59. RXN-3122
   indole-3-acetyl-beta-1-D-glucose: C16H19NO7 <-> indole-3-acetyl-beta-6-D-glucose: C16H19NO7  (CCO-CYTOSOL)

60. 2.3.1.72-RXN (_2.3.1.72-RXN)
   myo-inositol: C6H12O6 + indole-3-acetyl-beta-1-D-glucose: C16H19NO7 <-> indol-3-yl-acetyl-myo-inositol: C16H19NO7 + beta-D-glucose: C6H12O6  (CCO-CYTOSOL)

61. 2.4.1.156-RXN (_2.4.1.156-RXN)
   indol-3-yl-acetyl-myo-inositol: C16H19NO7 + UDP-D-galactose: C15H22N2O17P2 <-> H+: H + 5-O-(indol-3-ylacetyl-myo-inositol) D-galactoside: C22H29NO12 + UDP: C9H11N2O12P2  (CCO-CYTOSOL)

62. 2-OCTAPRENYLPHENOL-HYDROX-RXN (_2-OCTAPRENYLPHENOL-HYDROX-RXN)
   2 H+: H + 2-octaprenylphenol: C46H70O + oxygen: O2 <-> 2-octaprenyl-6-hydroxyphenol: C46H70O2 + H2O: H2O  (CCO-CYTOSOL)

63. 26DICHDIOX-RXN (_26DICHDIOX-RXN)
   2,6-dichloro-p-hydroquinone: C6H3O2Cl2 + oxygen: O2 + H2O: H2O <-> 2 H+: H + 2-chloromaleylacetate: C6H3O5Cl + chloride: Cl  (CCO-CYTOSOL)

64. s-triazine hydrolase (R463-RXN)
   deethylatrazine: C6H10N5Cl + H2O: H2O <-> H+: H + 2-hydroxy-4-isopropylamino-6-amino-s-triazine: C6H11N5O + chloride: Cl  (CCO-CYTOSOL)

65. RXN-8396
   trichloromethylthioester of Cu:pyrimidine-2,6-bis(thiocarboxylate): C8H4NO2S2Cl5Cu + OH-: HO <-> Cu:pyrimidine-2-thiocarboxylate, 6-carboxylate: C7H4NO3SClCu + trichloromethanethiol: CHSCl3 + chloride: Cl  (CCO-CYTOSOL)

66. RXN-8397
   trichloromethanethiol: CHSCl3 <-> H+: H + thiophosgene: CSCl2 + chloride: Cl  (CCO-CYTOSOL)

67. RXN-8398
   thiophosgene: CSCl2 + hydrogen sulfide: H2S <-> 2 H+: H + carbon disulfide: CS2 + 2 chloride: Cl  (CCO-CYTOSOL)

68. RXN-8399
   thiophosgene: CSCl2 + OH-: HO <-> carbonyl sulfide: COS + chloride: Cl + chloride: Cl + H+: H  (CCO-CYTOSOL)

69. RXN-8405
   carbon tetrachloride: CCl4 + OH-: HO + Cu:pyrimidine-2,6-bis(thiocarboxylate): C7H4NO2S2ClCu <-> trichloromethanethiol: CHSCl3 + chloride: Cl + Cu:pyrimidine-2-thiocarboxylate, 6-carboxylate: C7H4NO3SClCu  (CCO-CYTOSOL)

70. RXN-9903
   4-chloro-2-methyl-cis,cis-muconate: C7H5O4Cl <-> 2-methyl-cis-dienelactone: C7H5O4 + chloride: Cl  (CCO-CYTOSOL)

71. CPO (CHLORIDE-PEROXIDASE-RXN)
   an organic molecule: HR + chloride: Cl + hydrogen peroxide: H2O2 <-> a chloride: RCl + 2 H2O: H2O  (CCO-CYTOSOL)

72. 3-SULFINYL-PYRUVATE-SPON-RXN (_3-SULFINYL-PYRUVATE-SPON-RXN)
   3-sulfinyl-pyruvate: C3H2O5S + H2O: H2O <-> H+: H + sulfite: O3S + pyruvate: C3H3O3  (CCO-CYTOSOL)

73. 3OHSTEROXRED-RXN (_3OHSTEROXRED-RXN)
   3-oxo-deoxycholyl-CoA: C45H68N7O19P3S + NADH: C21H27N7O14P2 + H+: H <-> deoxycholyl-CoA: C45H70N7O19P3S + NAD+: C21H26N7O14P2  (CCO-CYTOSOL)

74. deoxycholoyl-CoA hydrolase (BACOAHYDRO-RXN)
   deoxycholyl-CoA: C45H70N7O19P3S + H2O: H2O <-> H+: H + deoxycholate: C24H39O4 + coenzyme A: C21H32N7O16P3S  (CCO-CYTOSOL)

75. RXN-10674
   an apo-AsbD protein: + coenzyme A: C21H32N7O16P3S <-> adenosine 3',5'-bisphosphate: C10H11N5O10P2 + a holo-AsbD protein: C14H25N3O8Protein2PS  (CCO-CYTOSOL)

76. acyl carrier protein synthase, mitochondrial (RXN-10811)
   coenzyme A: C21H32N7O16P3S + H2O: H2O <-> adenosine 3',5'-bisphosphate: C10H11N5O10P2 + 4'-phosphopantetheine: C11H21N2O7PS + 2 H+: H  (CCO-CYTOSOL)

77. 2.3.1.49-RXN (_2.3.1.49-RXN)
   a [citrate (pro-3S)-lyase](thiol form): + S-acetyl phosphopantetheine: C13H23N2O8PS <-> a [citrate (pro-3S)-lyase](acetyl form): + 4'-phosphopantetheine: C11H21N2O7PS  (CCO-CYTOSOL)

78. 3.1.4.14-RXN (_3.1.4.14-RXN)
   a holo-[acp]: C14H25N3O8a holo-[acp]2PS + H2O: H2O <-> 4'-phosphopantetheine: C11H21N2O7PS + an apo-[acp]:  (CCO-CYTOSOL)

79. AMINOPHENOL-NITRITE-REDUCTASE-RXN
   4-hydroxyaniline: C6H7NO + 3 H2O: H2O <-> nitrite: NO2 + hydroquinone: C6H6O2 + 7 H+: H + 6 e-:  (CCO-CYTOSOL)

80. Reduced ferredoxin:dinitrogen oxidoreductase (ATP-hydrolysing) (MVHMETH-RXN)
   H2: H2 <-> 2 H+: H + 2 e-:  (CCO-CYTOSOL)

81. PARATHION-NITRO-REDUCT-RXN
   parathion: C10H14NO5PS + 6 e-: + 6 H+: H <-> amino-parathion: C10H16NO3PS + 2 H2O: H2O  (CCO-CYTOSOL)

82. 3.1.1.--RXN (_3.1.1.--RXN)
   a 1,2-diacylglycerol: C5H6O5R1R2 + H2O: H2O <-> 1-monoacylglycerol: C4H7O4R + a fatty acid: C4H6O2R  (CCO-CYTOSOL)

83. RXN-1603
   2-monoacylglycerol: C4H7O4R <-> 1-monoacylglycerol: C4H7O4R  (CCO-CYTOSOL)

84. 2.3.1.73-RXN (_2.3.1.73-RXN)
   a sterol: C19H31OR + a 1,2-diacylglycerol: C5H6O5R1R2 <-> a steryl-ester: C20H30O2R2 + 1-monoacylglycerol: C4H7O4R  (CCO-CYTOSOL)

85. ATP:acylglycerol 3-phosphotransferase (ACYLGLYCEROL-KINASE-RXN)
   1-monoacylglycerol: C4H7O4R + ATP: C10H13N5O13P3 <-> a 1-acyl-sn-glycerol-3-phosphate: C4H6O7RP + ADP: C10H12N5O10P2  (CCO-CYTOSOL)

86. 1-ACYLGLYCEROL-3-P-ACYLTRANSFER-RXN (_1-ACYLGLYCEROL-3-P-ACYLTRANSFER-RXN)
   a 1-acyl-sn-glycerol-3-phosphate: C4H6O7RP + an acyl-[acp]: COa holo-[acp]R <-> a 1,2-diacylglycerol-3-phosphate: C5H5O8R1R2P + a holo-[acp]: C14H25N3O8a holo-[acp]2PS  (CCO-CYTOSOL)

87. 2.3.1.141-RXN (_2.3.1.141-RXN)
   an acyl-[acp]: COa holo-[acp]R + sn-3-D-galactosyl-sn-2-acylglycerol: C10H17O9R <-> a holo-[acp]: C14H25N3O8a holo-[acp]2PS + a monogalactosyldiacylgycerol: C11H16O10R1R2  (CCO-CYTOSOL)

88. 2.3.1.179-RXN (_2.3.1.179-RXN)
   a palmitoleoyl-[acp]: C16H29Oa holo-[acp] + a malonyl-[acp]: C3H3O3a holo-[acp] <-> a 3-oxo-cis-vaccenoyl-[acp]: C18H31O2a holo-[acp] + CO2: CO2 + a holo-[acp]: C14H25N3O8a holo-[acp]2PS  (CCO-CYTOSOL)

89. 2.3.1.184-RXN (_2.3.1.184-RXN)
   an acyl-[acp]: COa holo-[acp]R + S-adenosyl-L-methionine: C15H23N6O5S <-> a holo-[acp]: C14H25N3O8a holo-[acp]2PS + S-methyl-5'-thioadenosine: C11H15N5O3S + an acyl-homoserine lactone: C4H6NO2R  (CCO-CYTOSOL)

90. 2.3.1.41-RXN (_2.3.1.41-RXN)
   an acyl-[acp]: COa holo-[acp]R + a malonyl-[acp]: C3H3O3a holo-[acp] <-> a beta-ketoacyl-[acp]: C4H4O2a holo-[acp]R + CO2: CO2 + a holo-[acp]: C14H25N3O8a holo-[acp]2PS  (CCO-CYTOSOL)

91. 3-OXOACYL-ACP-SYNTH-BASE-RXN (_3-OXOACYL-ACP-SYNTH-BASE-RXN)
   an acetyl-[acp]: C2H3Oa holo-[acp] + a malonyl-[acp]: C3H3O3a holo-[acp] <-> a holo-[acp]: C14H25N3O8a holo-[acp]2PS + an acetoacetyl-[acp]: C4H5O2a holo-[acp] + CO2: CO2  (CCO-CYTOSOL)

92. 3-OXOACYL-ACP-SYNTH-RXN (_3-OXOACYL-ACP-SYNTH-RXN)
   a 2,3,4-saturated fatty acyl-[acp]: C4H6Oa holo-[acp]R + a malonyl-[acp]: C3H3O3a holo-[acp] <-> a beta-ketoacyl-[acp]: C4H4O2a holo-[acp]R + CO2: CO2 + a holo-[acp]: C14H25N3O8a holo-[acp]2PS  (CCO-CYTOSOL)

93. acyl-[acyl-carrier protein]:O-(2-acyl-sn-glycero-3-phospho)-ethanolamine O-acyltransferase (ACYLGPEACYLTRANS-RXN)
   an acyl-[acp]: COa holo-[acp]R + a 1-lyso-2-acyl-sn-glycero-3-phosphoethanolamine: C6H13NO7RP <-> a holo-[acp]: C14H25N3O8a holo-[acp]2PS + an L-1-phosphatidyl-ethanolamine: C7H12NO8R1R2P  (CCO-CYTOSOL)

94. Acyl-homoserine-lactone synthase (RXN-10020)
   a 3-oxo-octanoyl-[acp]: C8H13O2a holo-[acp] + S-adenosyl-L-methionine: C15H23N6O5S <-> a holo-[acp]: C14H25N3O8a holo-[acp]2PS + S-methyl-5'-thioadenosine: C11H15N5O3S + AAI: C12H19NO4  (CCO-CYTOSOL)

95. Acyl-homoserine-lactone synthase (RXN-10022)
   a 3-oxo-hexanoyl-[acp]: C6H9O2a holo-[acp] + S-adenosyl-L-methionine: C15H23N6O5S <-> a holo-[acp]: C14H25N3O8a holo-[acp]2PS + S-methyl-5'-thioadenosine: C11H15N5O3S + VAI-1: C10H15NO4  (CCO-CYTOSOL)

96. N-(3-oxo-dodecanoyl)-L-homoserine lactone synthase (RXN-10023)
   a 3-oxo-dodecanoyl-[acp]: C12H21O2a holo-[acp] + S-adenosyl-L-methionine: C15H23N6O5S <-> a holo-[acp]: C14H25N3O8a holo-[acp]2PS + S-methyl-5'-thioadenosine: C11H15N5O3S + PAI-1: C16H27NO4  (CCO-CYTOSOL)

97. N-butyryl-L-homoserine lactone synthase (RXN-10024)
   a butyryl-[acp]: C4H7Oa holo-[acp] + S-adenosyl-L-methionine: C15H23N6O5S <-> a holo-[acp]: C14H25N3O8a holo-[acp]2PS + S-methyl-5'-thioadenosine: C11H15N5O3S + PAI-2: C8H13NO3  (CCO-CYTOSOL)

98. Acyl-homoserine-lactone synthase (RXN-10025)
   an octanoyl-[acp]: C8H15Oa holo-[acp] + S-adenosyl-L-methionine: C15H23N6O5S <-> a holo-[acp]: C14H25N3O8a holo-[acp]2PS + S-methyl-5'-thioadenosine: C11H15N5O3S + VAI-2: C12H21NO3  (CCO-CYTOSOL)

99. Acyl-homoserine-lactone synthase (RXN-10026)
   an (R)-3-hydroxybutanoyl-[acp]: C4H7O2a holo-[acp] + S-adenosyl-L-methionine: C15H23N6O5S <-> a holo-[acp]: C14H25N3O8a holo-[acp]2PS + S-methyl-5'-thioadenosine: C11H15N5O3S + HAI-1: C8H13NO4  (CCO-CYTOSOL)

100. 1-acylglycerol-3-phosphate O-acyltransferase (RXN0-5514)
   a 2,3,4-saturated 2-lysophosphatidate: C7H12O7RP + a 2,3,4-saturated fatty acyl-[acp]: C4H6Oa holo-[acp]R <-> a 2,3,4-saturated L-phosphatidate: C11H17O8RR2P + a holo-[acp]: C14H25N3O8a holo-[acp]2PS  (CCO-CYTOSOL)

101. arachidoyl-[acyl-carrier protein] reductase (RXN1G-574)
   an arachidoyl-[acp]: C20H39Oa holo-[acp] + coenzyme A: C21H32N7O16P3S <-> arachidoyl-CoA: C41H70N7O17P3S + a holo-[acp]: C14H25N3O8a holo-[acp]2PS  (CCO-CYTOSOL)

102. 3.1.2.14-RXN (_3.1.2.14-RXN)
   an oleoyl-[acp]: C18H33Oa holo-[acp] + H2O: H2O <-> a holo-[acp]: C14H25N3O8a holo-[acp]2PS + oleate: C18H33O2  (CCO-CYTOSOL)

103. 3.1.2.21-RXN (_3.1.2.21-RXN)
   a dodecanoyl-[acp]: C12H23Oa holo-[acp] + H2O: H2O <-> a holo-[acp]: C14H25N3O8a holo-[acp]2PS + laurate: C12H23O2  (CCO-CYTOSOL)

104. acyl-[acyl-carrier-protein] synthetase  (n-C8:0) (RXN-5741)
   octanoate: C8H15O2 + a holo-[acp]: C14H25N3O8a holo-[acp]2PS + ATP: C10H13N5O13P3 <-> an octanoyl-[acp]: C8H15Oa holo-[acp] + AMP: C10H12N5O7P + diphosphate: HO7P2  (CCO-CYTOSOL)

105. 1.8.4.9-RXN (_1.8.4.9-RXN)
   adenosine 5'-phosphosulfate: C10H12N5O10PS + 2 glutathione: C10H16N3O6S <-> 2 H+: H + sulfite: O3S + AMP: C10H12N5O7P + glutathione disulfide: C20H30N6O12S2  (CCO-CYTOSOL)

106. ADP:thymidine 5'-phosphotransferase (ADP--THYMIDINE-KINASE-RXN)
   thymidine: C10H14N2O5 + ADP: C10H12N5O10P2 <-> H+: H + dTMP: C10H13N2O8P + AMP: C10H12N5O7P  (CCO-CYTOSOL)

107. ATP:thymidine 5'-phosphotransferase (AMP--THYMIDINE-KINASE-RXN)
   AMP: C10H12N5O7P + thymidine: C10H14N2O5 <-> dTMP: C10H13N2O8P + adenosine: C10H13N5O4  (CCO-CYTOSOL)

108. 1.1.3.39-RXN (_1.1.3.39-RXN)
   4 H+: H + adenosine: C10H13N5O4 + 2 oxygen: O2 <-> 9-riburonosyladenine: C10H13N5O4 + 2 hydrogen peroxide: H2O2  (CCO-CYTOSOL)

109. QUINOLINATE-SYNTHE-MULTI-RXN
   L-aspartate: C4H6NO4 + oxygen: O2 + dihydroxyacetone phosphate: C3H5O6P <-> H+: H + quinolinate: C7H3NO4 + phosphate: HO4P + hydrogen peroxide: H2O2 + 2 H2O: H2O  (CCO-CYTOSOL)

110. FAP2 (RXN-10744)
   saccharopine: C11H23N2O6 + oxygen: O2 + H2O: H2O <-> 5 H+: H + 2-aminoadipate-6-semialdehyde: C6H10NO3 + L-glutamate: C5H8NO4 + hydrogen peroxide: H2O2  (CCO-CYTOSOL)

111. 1.2.1.31-RXN (_1.2.1.31-RXN)
   2-aminoadipate-6-semialdehyde: C6H10NO3 + NAD(P)+: + H2O: H2O <-> 2-aminoadipate: C6H10NO4 + NAD(P)H: HNAD(P)+ + H+: H  (CCO-CYTOSOL)

112. L-2-aminoadipate N-acetyltransferase (RXN-5181)
   2-aminoadipate: C6H10NO4 + acetyl-CoA: C23H34N7O17P3S <-> H+: H + N2-acetyl-alpha-aminoadipate: C8H11NO5 + coenzyme A: C21H32N7O16P3S  (CCO-CYTOSOL)

113. RXN-10794
   acetyl-CoA: C23H34N7O17P3S + 5 malonyl-CoA: C24H33N7O19P3S + 2 H2: H2 <-> hexaketide pyrone: C12H9O5 + 5 CO2: CO2 + 6 coenzyme A: C21H32N7O16P3S + H2O: H2O  (CCO-CYTOSOL)

114. fatty acid elongation (RXN-1026)
   a fatty acyl CoA: C22H31N7O17RP3S + malonyl-CoA: C24H33N7O19P3S <-> a very long chain fatty acyl-CoA: C22H35N7O17RP3S + CO2: CO2  (CCO-CYTOSOL)

115. RXN-10382
   H+: H + 2-oxalocrotonate: C6H4O5 <-> 2-oxopentenoate: C5H5O3 + CO2: CO2  (CCO-CYTOSOL)

116. RXN-11308
   3 oleate: C18H33O2 + OH-: HO <-> estolide: C53H100O5 + CO2: CO2  (CCO-CYTOSOL)

117. RXN-11473
   p-dihydrocoumaroyl-CoA: C30H40N7O18P3S + 3 malonyl-CoA: C24H33N7O19P3S <-> naringenin: C15H11O5 + 4 coenzyme A: C21H32N7O16P3S + 3 CO2: CO2  (CCO-CYTOSOL)

118. RXN-48
   2-amino-4-carboxypyrimidine: C5H4N3O2 + L-alanine: C3H7NO2 <-> lathyrine: C7H10N4O2 + CO2: CO2 + H2O: H2O  (CCO-CYTOSOL)

119. RXN-7764
   2-methylbutyrate: C5H9O2 + CO2: CO2 <-> 2-keto-3-methyl-valerate: C6H9O3  (CCO-CYTOSOL)

120. 2-oxoisocaproate dehydrogenase (METHYLVALERATE-RXN)
   lipoamide acyltransferase N6-(lipoyl)lysine: + 2-keto-3-methyl-valerate: C6H9O3 <-> enzyme N6-(S-[2-methylbutanoyl]dihydrolipoyl)lysine: + CO2: CO2  (CCO-CYTOSOL)

121. MBCOA-DHLIPOAMIDE-RXN
   enzyme N6-(S-[2-methylbutanoyl]dihydrolipoyl)lysine: + coenzyme A: C21H32N7O16P3S <-> lipoamide acyltransferase N6-(dihydrolipoyl)lysine: + S-2-methyl-butyryl-CoA: C26H40N7O17P3S  (CCO-CYTOSOL)

122. 2.3.1.168-RXN (_2.3.1.168-RXN)
   lipoamide acyltransferase N6-(S-[2-methylpropanoyl]dihydrolipoyl)lysine: + coenzyme A: C21H32N7O16P3S <-> lipoamide acyltransferase N6-(dihydrolipoyl)lysine: + isobutyryl-CoA: C25H38N7O17P3S  (CCO-CYTOSOL)

123. ISOVALERYLCOA-DHLIPOAMIDE-RXN
   enzyme N6-(S-[3-methylbutanoyl]dihydrolipoyl)lysine: + coenzyme A: C21H32N7O16P3S <-> lipoamide acyltransferase N6-(dihydrolipoyl)lysine: + isovaleryl-CoA: C26H40N7O17P3S  (CCO-CYTOSOL)

124. ISOVALERYL-COA-FAD-RXN
   H+: H + isovaleryl-CoA: C26H40N7O17P3S + FAD: C27H30N9O15P2 <-> 3-methylcrotonyl-CoA: C26H38N7O17P3S + FADH2: C27H33N9O15P2  (CCO-CYTOSOL)

125. REDUCEDFAD-RXN
   FAD: C27H30N9O15P2 + 2 H+: H + 2 e-: <-> FADH2: C27H33N9O15P2  (CCO-CYTOSOL)

126. FAD reductase (RXN-8506)
   FAD: C27H30N9O15P2 + NADH: C21H27N7O14P2 + 2 H+: H <-> FADH2: C27H33N9O15P2 + NAD+: C21H26N7O14P2  (CCO-CYTOSOL)

127. deoxycholate:FAD oxidoreductase (7alpha-dehydroxylating) (RXN-8658)
   H+: H + deoxycholate: C24H39O4 + FAD: C27H30N9O15P2 + H2O: H2O <-> cholate: C24H39O5 + FADH2: C27H33N9O15P2  (CCO-CYTOSOL)

128. 1.1.1.176-RXN (_1.1.1.176-RXN)
   cholate: C24H39O5 + NADP+: C21H25N7O17P3 <-> H+: H + NADPH: C21H26N7O17P3 + 3alpha,7alpha-dihydroxy-12-oxo-5beta-cholanate: C24H37O5  (CCO-CYTOSOL)

129. 12-BETA-HYDROXYSTEROID-DEHYDROGENASE-RXN (_12-BETA-HYDROXYSTEROID-DEHYDROGENASE-RXN)
   NADP+: C21H25N7O17P3 + 12-epicholate: C24H39O5 <-> H+: H + NADPH: C21H26N7O17P3 + 3alpha,7alpha-dihydroxy-12-oxo-5beta-cholanate: C24H37O5  (CCO-CYTOSOL)

130. hydroxymethylfurfural reductase (NADPH) activity (RXN-10739)
   5-hydroxymethylfurfural: C6H6O3 + NADPH: C21H26N7O17P3 + H+: H <-> 2,5-bis-hydroxymethylfuran: C6H8O3 + NADP+: C21H25N7O17P3  (CCO-CYTOSOL)

131. RXN-11325
   caprate: C10H19O2 + NADP+: C21H25N7O17P3 + OH-: HO <-> omega-hydroxycaprate: C10H19O3 + NADPH: C21H26N7O17P3  (CCO-CYTOSOL)

132. RXN-11528
   7-methylxanthine: C6H6N4O2 + NADPH: C21H26N7O17P3 + oxygen: O2 + H+: H <-> xanthine: C5H4N4O2 + NADP+: C21H25N7O17P3 + formaldehyde: CH2O + H2O: H2O  (CCO-CYTOSOL)

133. RXN-9559
   norfuraneol: C5H5O3 + formaldehyde: CH2O <-> 4-hydroxy-5-methyl-2-methylene-3(2H)-furanone: C6H5O3 + H2O: H2O  (CCO-CYTOSOL)

134. 3SC23OSPON-RXN (_3SC23OSPON-RXN)
   a sulfo-aldehyde intermediate: C6H5O7S + H2O: H2O <-> 2-hydroxymuconate: C6H4O5 + sulfite: O3S  (CCO-CYTOSOL)

135. RXN-8839
   2-amino-muconate: C6H5NO4 + H2O: H2O <-> 2-hydroxymuconate: C6H4O5 + ammonia: H3N  (CCO-CYTOSOL)

136. RXN-8845
   2-amino-muconate: C6H5NO4 + H2O: H2O <-> 2-oxalocrotonate: C6H4O5 + ammonia: H3N  (CCO-CYTOSOL)

137. NH4OH dissociation (RXN-8888)
   ammonium hydroxide: H5NO <-> ammonia: H3N + H2O: H2O  (CCO-CYTOSOL)

138. oxalate aminohydrolase (RXN-9509)
   oxamate: C2H2NO3 + H2O: H2O <-> H+: H + oxalate: C2O4 + ammonia: H3N  (CCO-CYTOSOL)

139. RXN-9771
   alpha-iminosuccinate: C4H3NO4 + H2O: H2O <-> oxaloacetate: C4H2O5 + ammonia: H3N  (CCO-CYTOSOL)

140. 3,4-dihydroxy-L-phenylalanine:oxygen oxidoreductase (deaminating) (RXN-9773)
   2 L-dopa: C9H11NO4 + oxygen: O2 <-> 2 H+: H + 2 3,4-dihydroxyphenylpyruvate: C9H7O5 + 2 ammonia: H3N  (CCO-CYTOSOL)

141. 1.14.12.1-RXN (_1.14.12.1-RXN)
   anthranilate: C7H6NO2 + oxygen: O2 + NAD(P)H: HNAD(P)+ + H+: H <-> catechol: C6H6O2 + CO2: CO2 + ammonia: H3N + NAD(P)+:  (CCO-CYTOSOL)

142. 2ASDOSALCAL-RXN (_2ASDOSALCAL-RXN)
   orthanilate: C6H6NO3S + NADH: C21H27N7O14P2 + oxygen: O2 + H+: H <-> 3-sulfocatechol: C6H5O5S + ammonia: H3N + NAD+: C21H26N7O14P2  (CCO-CYTOSOL)

143. 1.14.13.35-RXN (_1.14.13.35-RXN)
   H+: H + anthranilate: C7H6NO2 + oxygen: O2 + NADPH: C21H26N7O17P3 <-> ammonia: H3N + NADP+: C21H25N7O17P3 + 2,3-dihydroxybenzoate: C7H5O4  (CCO-CYTOSOL)

144. 1.4.1.11-RXN (_1.4.1.11-RXN)
   (3S,5S)-3,5-diaminohexanoate: C6H15N2O2 + NAD+: C21H26N7O14P2 + H2O: H2O <-> 2 H+: H + (S)-5-amino-3-oxohexanoate: C6H11NO3 + ammonia: H3N + NADH: C21H27N7O14P2  (CCO-CYTOSOL)

145. 1.4.1.21-RXN (_1.4.1.21-RXN)
   L-aspartate: C4H6NO4 + H2O: H2O + NAD(P)+: <-> oxaloacetate: C4H2O5 + ammonia: H3N + NAD(P)H: HNAD(P)+  (CCO-CYTOSOL)

146. 24-DIAMINOPENTANOATE-DEHYDROGENASE-RXN (_24-DIAMINOPENTANOATE-DEHYDROGENASE-RXN)
   (2R,4S)-2, 4-diaminopentanoate: C5H13N2O2 + H2O: H2O + NAD(P)+: <-> 2-amino-4-oxopentanoate: C5H9NO3 + ammonia: H3N + NAD(P)H: HNAD(P)+ + H+: H  (CCO-CYTOSOL)

147. glycine:NAD+ oxidoreductase (deaminating) (GLYCINE-DEHYDROGENASE-RXN)
   NAD+: C21H26N7O14P2 + H2O: H2O + glycine: C2H5NO2 <-> 2 H+: H + ammonia: H3N + NADH: C21H27N7O14P2 + glyoxylate: C2HO3  (CCO-CYTOSOL)

148. L-amino-acid dehydrogenase (L-AMINO-ACID-DEHYDROGENASE-RXN)
   an L-amino acid: C2H4NO2R1 + H2O: H2O + NAD+: C21H26N7O14P2 <-> a 2-oxo acid: C2O3R + ammonia: H3N + NADH: C21H27N7O14P2 + H+: H  (CCO-CYTOSOL)

149. L-lysine 6-dehydrogenase (LYSINE-6-DEHYDROGENASE-RXN)
   L-lysine: C6H15N2O2 + NAD+: C21H26N7O14P2 <-> 3 H+: H + delta1-piperideine-6-carboxylate: C6H8NO2 + NADH: C21H27N7O14P2 + ammonia: H3N  (CCO-CYTOSOL)

150. L-lysine:NAD+ oxidoreductase (deaminating, cyclizing) (LYSINE-DEHYDROGENASE-RXN)
   NAD+: C21H26N7O14P2 + L-lysine: C6H15N2O2 <-> delta1-piperideine-2-carboxylate: C6H8NO2 + ammonia: H3N + NADH: C21H27N7O14P2 + 3 H+: H  (CCO-CYTOSOL)

151. L-serine:NAD+ oxidoreductase (deaminating) (SERINE-DEHYDROGENASE-RXN)
   NAD+: C21H26N7O14P2 + H2O: H2O + L-serine: C3H7NO3 <-> 2 H+: H + ammonia: H3N + NADH: C21H27N7O14P2 + hydroxypyruvate: C3H3O4  (CCO-CYTOSOL)

152. L-Tryptophan:NAD+ oxidoreductase (deaminating) (TRYPTOPHAN-DEHYDROGENASE-RXN)
   L-tryptophan: C11H12N2O2 + H2O: H2O + NAD(P)+: <-> indole-3-pyruvate: C11H8NO3 + ammonia: H3N + NAD(P)H: HNAD(P)+ + H+: H  (CCO-CYTOSOL)

153. L-valine:NADP+ oxidoreductase (deaminating) (VALINE-DEHYDROGENASE-NADP+-RXN)
   NADP+: C21H25N7O17P3 + H2O: H2O + L-valine: C5H11NO2 <-> 2 H+: H + ammonia: H3N + NADPH: C21H26N7O17P3 + 2-oxoisovalerate: C5H7O3  (CCO-CYTOSOL)

154. glycine dehydrogenase (cytochrome) (GLYCINE-DEHYDROGENASE-CYTOCHROME-RXN)
   2 an oxidized cytochrome c: + H2O: H2O + glycine: C2H5NO2 <-> 2 a reduced cytochrome c: + ammonia: H3N + glyoxylate: C2HO3  (CCO-CYTOSOL)

155. 1.4.3.19-RXN (_1.4.3.19-RXN)
   oxygen: O2 + H2O: H2O + glycine: C2H5NO2 <-> H+: H + ammonia: H3N + hydrogen peroxide: H2O2 + glyoxylate: C2HO3  (CCO-CYTOSOL)

156. 1.4.3.20-RXN (_1.4.3.20-RXN)
   L-lysine: C6H15N2O2 + oxygen: O2 + H2O: H2O <-> 2 H+: H + 2-aminoadipate-6-semialdehyde: C6H10NO3 + hydrogen peroxide: H2O2 + ammonia: H3N  (CCO-CYTOSOL)

157. 1.5.1.9-RXN (_1.5.1.9-RXN)
   H2O: H2O + NAD+: C21H26N7O14P2 + saccharopine: C11H23N2O6 <-> 6 H+: H + L-glutamate: C5H8NO4 + NADH: C21H27N7O14P2 + 2-aminoadipate-6-semialdehyde: C6H10NO3  (CCO-CYTOSOL)

158. RXN-8121
   p-(beta-aminoethyl)phenoxy-methyl-2-(aminomethyl)furan: C14H20N2O2 + L-glutamate: C5H8NO4 <-> 4-[N-gamma-L-glutamyl-)-p-(beta-aminoethyl)phenoxy-methyl]-2-(aminomethyl)furan: C19H26N3O5 + H2O: H2O  (CCO-CYTOSOL)

159. RXN-8122
   4-[N-gamma-L-glutamyl-)-p-(beta-aminoethyl)phenoxy-methyl]-2-(aminomethyl)furan: C19H26N3O5 + L-glutamate: C5H8NO4 <-> 4-[N-gamma-L-glutamyl-gamma-L-glutamyl-)-p-(beta-aminoethyl)phenoxy-methyl]-2-(aminomethyl)furan: C24H32N4O8 + H2O: H2O  (CCO-CYTOSOL)

160. CYSTATHIONASE-RXN
   L-cystathionine: C7H14N2O4S + H2O: H2O <-> L-cysteine: C3H7NO2S + L-homoserine: C4H9NO3  (CCO-CYTOSOL)

161. RXN-11362
   a carboxy-adenylated molybdopterin synthase: + L-cysteine: C3H7NO2S <-> a thiocarboxylated molybdopterin synthase: + L-alanine: C3H7NO2  (CCO-CYTOSOL)

162. RXN-10838
   N-acetyl demethylphosphinothricin: C6H10NO5P + 2 L-alanine: C3H7NO2 <-> N-acetyl-demethylphophinothricin tripeptide: C12H20N3O7P + 2 H2O: H2O  (CCO-CYTOSOL)

163. DCDPC-RXN
   (1R,2S)-dihydroxy-1,4-dicarboxy-3,5-cyclohexadiene: C8H6O6 + H2O: H2O + NAD+: C21H26N7O14P2 <-> H+: H + protocatechuate: C7H5O4 + NADH: C21H27N7O14P2 + bicarbonate: CHO3  (CCO-CYTOSOL)

164. 1.2.1.27-RXN (_1.2.1.27-RXN)
   methylmalonate semialdehyde: C4H5O3 + coenzyme A: C21H32N7O16P3S + NAD+: C21H26N7O14P2 + H2O: H2O <-> propanoyl-CoA: C24H36N7O17P3S + bicarbonate: CHO3 + NADH: C21H27N7O14P2 + H+: H  (CCO-CYTOSOL)

165. RXN-11212
   (S)-methylmalonate-semialdehyde: C4H5O3 + coenzyme A: C21H32N7O16P3S + NAD+: C21H26N7O14P2 + H2O: H2O <-> propanoyl-CoA: C24H36N7O17P3S + bicarbonate: CHO3 + NADH: C21H27N7O14P2 + H+: H  (CCO-CYTOSOL)

166. DTDPRHAMSYNTHMULTI-RXN
   dTDP-4-dehydro-6-deoxy-D-glucose: C16H22N2O15P2 + NADH: C21H27N7O14P2 + H+: H <-> dTDP-alpha-L-rhamnose: C16H24N2O15P2 + NAD+: C21H26N7O14P2  (CCO-CYTOSOL)

167. RXN0-5129
   a lipopolysaccharide: C205H366N3O117P5 + dTDP-alpha-L-rhamnose: C16H24N2O15P2 <-> a rhamnosyl lipopolysaccharide: C6H11O5R + dTDP: C10H13N2O11P2  (CCO-CYTOSOL)

168. 2.4.2.27-RXN (_2.4.2.27-RXN)
   streptidine 6-phosphate: C8H19N6O7P + dTDP-L-dihydrostreptose: C16H24N2O15P2 <-> H+: H + O-1,4-alpha-L-dihydrostreptosyl-streptidine 6-phosphate: C14H29N6O11P + dTDP: C10H13N2O11P2  (CCO-CYTOSOL)

169. GSCYSSYN-RXN
   S-sulfo-L-cysteine: C3H6NO5S2 + glutathione: C10H16N3O6S + H2O: H2O <-> 3 H+: H + S-glutathionyl-L-cysteine: C13H21N4O8S2 + sulfate: O4S  (CCO-CYTOSOL)

170. R228-RXN
   H+: H + sulfite: O3S + phosphoenolpyruvate: C3H2O6P <-> (2R)-phospho-3-sulfolactate: C3H3O9PS  (CCO-CYTOSOL)

171. 4.4.1.19-RXN (_4.4.1.19-RXN)
   (2R)-phospho-3-sulfolactate: C3H3O9PS <-> H+: H + sulfite: O3S + phosphoenolpyruvate: C3H2O6P  (CCO-CYTOSOL)

172. RXN-8108
   dihydroxyacetone phosphate: C3H5O6P + phosphoenolpyruvate: C3H2O6P + H2O: H2O <-> methanofuran biosynththesis intermediate MF1: C6H9O13P2  (CCO-CYTOSOL)

173. RXN-8109
   methanofuran biosynththesis intermediate MF1: C6H9O13P2 <-> methanofuran biosynththesis intermediate MF2: C6H8O9P + phosphate: HO4P  (CCO-CYTOSOL)

174. RXN-8110
   methanofuran biosynththesis intermediate MF2: C6H8O9P <-> methanofuran biosynththesis intermediate MF3: C6H6O8P + H2O: H2O  (CCO-CYTOSOL)

175. RXN-8112
   methanofuran biosynththesis intermediate MF3: C6H6O8P <-> phosphate-ester-of-dihydrofuran: C6H6O8P  (CCO-CYTOSOL)

176. RXN-8113
   phosphate-ester-of-dihydrofuran: C6H6O8P <-> 2,4-substituted-furan: C6H4O7P + H2O: H2O  (CCO-CYTOSOL)

177. MALTDEG-RXN
   H2O: H2O + maltose: C12H22O11 <-> 2 beta-D-glucose: C6H12O6  (CCO-CYTOSOL)

178. Maltodextrin glucosidase (maltotetraose) (MALTET-RXN)
   maltotetraose: C24H42O21 + H2O: H2O <-> maltotriose: C18H32O16 + beta-D-glucose: C6H12O6  (CCO-CYTOSOL)

179. RXN-10769
   4-methylumbelliferyl glucoside: C16H18O8 + H2O: H2O <-> 4-methylumbelliferone: C10H8O3 + beta-D-glucose: C6H12O6  (CCO-CYTOSOL)

180. 3.1.1.56-RXN (_3.1.1.56-RXN)
   4-methylumbelliferyl acetate: C12H10O4 + H2O: H2O <-> H+: H + acetate: C2H3O2 + 4-methylumbelliferone: C10H8O3  (CCO-CYTOSOL)

181. RXN-744
   OPC-8:0: C18H29O3 + 3 oxygen: O2 <-> 3 H+: H + (+)-7-iso-jasmonate: C12H17O3 + 3 acetate: C2H3O2  (CCO-CYTOSOL)

182. RXN0-5414
   poly-beta-1,6-N-acetyl-D-glucosamine: C8H13NO6R1R2 + H2O: H2O <-> H+: H + partially N-deacetylated poly-beta-1,6-N-acetyl-D-glucosamine: C6H11NO5R1R2 + acetate: C2H3O2  (CCO-CYTOSOL)

183. rxn11740 (RXN-7819)
   17-alpha-hydroxyprogesterone: C21H30O3 + NADPH: C21H26N7O17P3 + oxygen: O2 <-> androst-4-ene-3,17-dione: C19H26O2 + acetate: C2H3O2 + NADP+: C21H25N7O17P3 + H2O: H2O  (CCO-CYTOSOL)

184. 1.2.2.2-RXN (_1.2.2.2-RXN)
   pyruvate: C3H3O3 + a ferricytochrome b1: + H2O: H2O <-> acetate: C2H3O2 + CO2: CO2 + a ferrocytochrome b1:  (CCO-CYTOSOL)

185. RXN-8092
   acetaldehyde: C2H4O + oxygen: O2 + H2O: H2O <-> H+: H + acetate: C2H3O2 + hydrogen peroxide: H2O2  (CCO-CYTOSOL)

186. 2.5.1.51-RXN (_2.5.1.51-RXN)
   O-acetyl-L-serine: C5H9NO4 + pyrazole: C3H4N2 <-> H+: H + 3-(pyrazol-1-yl)-L-alanine: C6H9N3O2 + acetate: C2H3O2  (CCO-CYTOSOL)

187. O3-acetyl-L-serine:uracil 1-(2-amino-2-carboxyethyl)transferase (URACILYLALANINE-SYNTHASE-RXN)
   O-acetyl-L-serine: C5H9NO4 + uracil: C4H4N2O2 <-> H+: H + 3-(uracil-1-yl)-L-alanine: C7H9N3O4 + acetate: C2H3O2  (CCO-CYTOSOL)

188. VALGLU-RXN
   H2O: H2O + 5-acetamidovalerate: C7H12NO3 + 2-oxoglutarate: C5H4O5 <-> L-glutamate: C5H8NO4 + glutarate semialdehyde: C5H7O3 + acetate: C2H3O2  (CCO-CYTOSOL)

189. ascorbate phosphorylation IV (ASCORBATE-PHOSPHORYLATION-IV-RXN)
   L-ascorbate-6-phosphate: C6H6O6 + acetylphosphate: C2H3O5P <-> 2-phospho-L-ascorbate: C6H6O9P + acetate: C2H3O2  (CCO-CYTOSOL)

190. 2.8.3.10-RXN (_2.8.3.10-RXN)
   acetyl-CoA: C23H34N7O17P3S + citrate: C6H5O7 <-> acetate: C2H3O2 + (3S)-citryl-CoA: C27H36N7O22P3S  (CCO-CYTOSOL)

191. 5-HYDROXYPENTANOATE-COA-TRANSFERASE-RXN (_5-HYDROXYPENTANOATE-COA-TRANSFERASE-RXN)
   5-hydroxypentanoate: C5H9O3 + acetyl-CoA: C23H34N7O17P3S <-> 5-hydroxypentanoyl-CoA: C26H40N7O18P3S + acetate: C2H3O2  (CCO-CYTOSOL)

192. acetate CoA-transferase (ACECOATRANS-RXN)
   a 2,3,4-saturated fatty acyl CoA: C25H37N7O17RP3S + acetate: C2H3O2 <-> a fatty acid: C4H6O2R + acetyl-CoA: C23H34N7O17P3S  (CCO-CYTOSOL)

193. RXN-1305
   3-oxo-3-phenylpropionyl-CoA: C30H38N7O18P3S + coenzyme A: C21H32N7O16P3S <-> benzoyl-CoA: C28H36N7O17P3S + acetyl-CoA: C23H34N7O17P3S  (CCO-CYTOSOL)

194. RXN-7863
   12 H+: H + acetyl-CoA: C23H34N7O17P3S + 5 malonyl-CoA: C24H33N7O19P3S <-> olivetolic acid: C12H15O4 + 6 coenzyme A: C21H32N7O16P3S + 5 CO2: CO2 + 2 H2O: H2O  (CCO-CYTOSOL)

195. RXN-8115
   2 H+: H + pentane-1,3,4,5-tetracarboxylate: C9H8O8 + CO2: CO2 <-> hexane-6-keto-1,3,4,6-tetracarboxylate: C10H8O9 + H2O: H2O  (CCO-CYTOSOL)

196. RXN-8116
   2 H+: H + hexane-6-keto-1,3,4,6-tetracarboxylate: C10H8O9 <-> hexane-6-ol-1,3,4,6-tetracarboxylate: C10H10O9  (CCO-CYTOSOL)

197. RXN-8117
   2 H+: H + hexane-6-ol-1,3,4,6-tetracarboxylate: C10H10O9 <-> hexane-1,3,4,6-tetracarboxylate: C10H10O8 + H2O: H2O  (CCO-CYTOSOL)

198. METHTRANSBARK-RXN
   methanol: CH4O + tetrahydrosarcinapterin: C35H48N7O19P <-> 5-methyl-tetrahydrosarcinapterin: C36H50N7O19P + H2O: H2O  (CCO-CYTOSOL)

199. R108-RXN
   2-oxo-4-carboxypent-4-enoate: C6H4O5 + H2O: H2O <-> 4-hydroxy-4-methyl-2-oxoglutarate: C6H6O6  (CCO-CYTOSOL)

200. R109-RXN
   4-hydroxy-4-methyl-2-oxoglutarate: C6H6O6 <-> 2 pyruvate: C3H3O3  (CCO-CYTOSOL)

201. RXN-8843
   2 H+: H + 2-oxo-4-hydroxyhexanoate: C6H7O4 <-> propanal: C3H6O + pyruvate: C3H3O3  (CCO-CYTOSOL)

202. RXN-9561
   norfuraneol: C5H5O3 + propanal: C3H6O <-> (2E)-4-hydroxy-5-methyl-2-propylidene-3(2H)-furanone: C8H9O3 + H2O: H2O  (CCO-CYTOSOL)

203. RXN-9567
   (2E)-4-hydroxy-5-methyl-2-propylidene-3(2H)-furanone: C8H9O3 + H2: H2 <-> 4-hydroxy-5-methyl-2-propyl-3(2H)-furanone: C8H11O3  (CCO-CYTOSOL)

204. trans-homoaconitate hydrolase (R206-RXN)
   trans-homoaconitate: C7H5O6 + H2O: H2O <-> (S)-homocitrate: C7H7O7  (CCO-CYTOSOL)

205. (S)-homocitrate dehydratase (R207-RXN)
   (S)-homocitrate: C7H7O7 <-> cis-homoaconitate: C7H5O6 + H2O: H2O  (CCO-CYTOSOL)

206. demethylspheroidene monooxygenase (RXN-10671)
   demethylspheroidene: C40H58O + oxygen: O2 <-> demethylspheroidenone: C40H56O2 + H2O: H2O  (CCO-CYTOSOL)